Urea cycle in Enterococcus hirae ATCC 9790
Subsystem of AGORA 1.03 Enterococcus hirae ATCC 9790, a genome-scale metabolic model of Enterococcus hirae ATCC 9790. It holds 5 reactions and 6 genes.

reaction | equation | compartment | EC | gene rule | PMID
ACODAr: Acetylornithine deacetylase, reversible | N(2)-acetyl-L-ornithine + H2O <=> acetate + Ornithine | cytosol | - | g.27747.CDS.1156 or g.27747.CDS.882 | -
CITRH: L Citrulline N5 carbamoyldihydrolase | L-citrulline + H2O + 2 H+ <=> CO2 + Ammonium + Ornithine | cytosol | - | g.27747.CDS.2560 or g.27747.CDS.1307 | -
OCBT: ornithine carbamoyltransferase | Carbamoyl phosphate + Ornithine <=> L-citrulline + H+ + phosphate | cytosol | 2.1.3.3 | g.27747.CDS.1645 | -
ORNDC: Ornithine Decarboxylase | H+ + Ornithine => CO2 + Putrescine | cytosol | 4.1.1.17 | g.27747.CDS.320 | -
G5SADs: L-Glutamate 5-Semialdehyde Dehydratase (Spontaneous) | L-Glutamate 5-semialdehyde => 1-Pyrroline-5-carboxylate + H2O + H+ | cytosol | - | unknown gene | -